One subsystem of SRR9275450.asm1 (Gibbons-Lab/2021_microbiome_course_data), a genome-scale metabolic model of an organism or community that the file does not name: 10 reactions and 1 gene.
The model file names no subsystems; reactions are grouped by the subsystem or pathway that their identifiers have in BiGG, VMH, KEGG or MetaCyc, so a group may be only a fragment of its pathway.

1. TNT nitroreductase 4 Hydroxylamino 2 6 dinitrotoluene
   H+ + 2 Nicotinamide adenine dinucleotide phosphate - reduced + 2 4 6 Trinitrotoluene -> 4 Hydroxylamino 2 6 dinitrotoluene + H2O + 2 Nicotinamide adenine dinucleotide phosphate  (cytosol)
   Genes: k141_62_46

2. 2 4 6 dinitrotoluene meisenheimer dihydrideTNT derived hydroxylamines condensation
   4 Hydroxylamino 2 6 dinitrotoluene + 2 4 6 trinitrotoluene Meisenheimer dihydride complex -> N N bis 3 5 dinitrotolyl amine + H2O + Nitrite  (cytosol)
   Genes: none (spontaneous)

3. N N bis 3 5 dinitrotolyl  amine extrusion pump
   N N bis 3 5 dinitrotolyl amine [cytosol] + H+ [periplasm] -> N N bis 3 5 dinitrotolyl amine [extracellular space] + H+ [cytosol]

4. TNT nitroreductase 4 Hydroxylamino 2 6 dinitrotoluene
   H+ + 2 Nicotinamide adenine dinucleotide - reduced + 2 4 6 Trinitrotoluene -> 4 Hydroxylamino 2 6 dinitrotoluene + H2O + 2 Nicotinamide adenine dinucleotide  (cytosol)
   Genes: k141_62_46

5. TNT nitroreductase 2 Hydroxylamino 4 6 dinitrotoluene
   H+ + 2 Nicotinamide adenine dinucleotide phosphate - reduced + 2 4 6 Trinitrotoluene -> 2 Hydroxylamino 4 6 dinitrotoluene + H2O + 2 Nicotinamide adenine dinucleotide phosphate  (cytosol)
   Genes: k141_62_46

6. 2 4 6 dinitrotoluene meisenheimer dihydrideTNT derived hydroxylamines condensation
   2 Hydroxylamino 4 6 dinitrotoluene + 2 4 6 trinitrotoluene Meisenheimer dihydride complex -> N 2 methyl 3 5 dinitrophenyl 4 methyl 3 5 dinitroaniline + H2O + Nitrite  (cytosol)
   Genes: none (spontaneous)

7. N  2 methyl 3 5 dinitrophenyl  4 methyl 3 5 dinitroaniline extrusion pump
   N 2 methyl 3 5 dinitrophenyl 4 methyl 3 5 dinitroaniline [cytosol] + H+ [periplasm] -> N 2 methyl 3 5 dinitrophenyl 4 methyl 3 5 dinitroaniline [extracellular space] + H+ [cytosol]

8. TNT nitroreductase 2 Hydroxylamino 4 6 dinitrotoluene
   H+ + 2 Nicotinamide adenine dinucleotide - reduced + 2 4 6 Trinitrotoluene -> 2 Hydroxylamino 4 6 dinitrotoluene + H2O + 2 Nicotinamide adenine dinucleotide  (cytosol)
   Genes: k141_62_46

9. TNT nitroreductase Meisenheimer monohydride complex forming
   H+ + Nicotinamide adenine dinucleotide phosphate - reduced + 2 2 4 6 Trinitrotoluene -> Nicotinamide adenine dinucleotide phosphate + 2 2 4 6 Trinitrotoluene Meisenheimer monohydride complex  (cytosol)

10. TNT nitroreductase Meisenheimer dihydride complex forming
   H+ + Nicotinamide adenine dinucleotide phosphate - reduced + 2 2 4 6 Trinitrotoluene Meisenheimer monohydride complex -> Nicotinamide adenine dinucleotide phosphate + 2 2 4 6 trinitrotoluene Meisenheimer dihydride complex  (cytosol)

Subsystem: Xenobiotic tolerance